D-Glutamine and D-glutamate metabolism in Lactococcus lactis subsp. cremoris A76
Subsystem of Path2Models BMID000000142711, a genome-scale metabolic model of Lactococcus lactis subsp. cremoris A76. It holds 6 reactions and 6 genes.
The model assigns no subsystems; reactions are grouped by the KEGG pathway of their KEGG reaction, so a group may be only a fragment of its pathway. Arrows are two-way because the pipeline did not curate directions.

reaction | equation | compartment | EC | gene rule | PMID
MNXR5205_i: UDP-N-acetylmuramoyl-L-alanine:D-glutamate ligase(ADP-forming) | H(+) + ADP + phosphate + UDP-N-acetylmuramoyl-L-alanyl-D-glutamate(4-) <-> UDP-N-acetylmuramoyl-L-alaninate(3-) + ATP + D-glutamate | intracellular | 6.3.2.9 | llh_4575 | -
MNXR31606_i: glutamate racemase | L-glutamate <-> D-glutamate | intracellular | 5.1.1.3 | llh_7095 | -
MNXR55986_i: UDP-N-acetylmuramate:L-alanine ligase (ADP-forming) | H(+) + UDP-N-acetylmuramoyl-L-alaninate(3-) + ADP + phosphate <-> ATP + L-alanine zwitterion + UDP-N-acetyl-alpha-D-muramate | intracellular | 6.3.2.8 | llh_11770 | -
MNXR32746_i: L-Glutamine amidohydrolase | H2O + L-glutamine zwitterion <-> NH4(+) + L-glutamate | intracellular | 1.4.1.13, 1.4.7.1, 3.5.1.2, 3.5.1.38, 4.3.3.6, 6.3.5.4, 6.3.5.5 | llh_12860 | -
MNXR32818_i: L-glutamate:NAD+ oxidoreductase (deaminating) | H2O + NAD(+) + L-glutamate <-> H(+) + NADH(2-) + NH4(+) + 2-oxoglutarate | intracellular | 1.4.1.2, 1.4.1.3, 1.4.1.4 | llh_7115 or llh_7120 | -
MNXR33333_i: L-Glutamate:NADP+ oxidoreductase (deaminating) | H2O + NADP(+) + L-glutamate <-> H(+) + NH4(+) + 2-oxoglutarate + NADPH | intracellular | 1.4.1.13, 1.4.1.2, 1.4.1.3, 1.4.1.4 | llh_7115 or llh_7120 | -